[Clostridium]_aminophilum_RFS29_SEED_model (elenagasl/regolith-fertilization-models): Pantothenate and CoA biosynthesis
Organism: [Clostridium] aminophilum
9 reactions and 11 genes.
The model file names no subsystems; reactions are grouped by the subsystem or pathway that their identifiers have in BiGG, VMH, KEGG or MetaCyc, so a group may be only a fragment of its pathway.

- 2,3-Dihydroxy-isovalerate => H2O + 3-Methyl-2-oxobutanoate in the cytosol_0. 2,3-Dihydroxy-3-methylbutanoate hydro-lyase (EC 4.2.1.9), encoded by fig|1526.33.peg.1903.
- H2O + 3-Methyl-2-oxobutanoate + 5-10-Methylenetetrahydrofolate <=> Tetrahydrofolate + 2-Dehydropantoate in the cytosol_0. 5 10 Methylenetetrahydrofolate 3 methyl 2 oxobutanoate hydroxymethyltransferase (EC 2.1.2.11), encoded by fig|1526.33.peg.241.
- NADP + Pantoate <=> NADPH + H+ + 2-Dehydropantoate in the cytosol_0. Pantoate NADP plus 2 oxidoreductase (EC 1.1.1.169), encoded by fig|1526.33.peg.2051 or fig|1526.33.peg.2051.
- CoA + apo-ACP <=> Adenosine 3-5-bisphosphate + ACP in the cytosol_0. CoA:apo-[acyl-carrier-protein] pantetheinephosphotransferase (EC 2.7.8.-, 2.7.8.7), encoded by fig|1526.33.peg.1624.
- ATP + PAN <=> ADP + H+ + 4-phosphopantothenate in the cytosol_0. ATP:pantothenate 4'-phosphotransferase (EC 2.7.1.33), encoded by (fig|1526.33.peg.161 or fig|1526.33.peg.2672) or fig|1526.33.peg.1896.
- CTP + L-Cysteine + 4-phosphopantothenate <=> PPi + CMP + 2 H+ + (R)-4'-Phosphopantothenoyl-L-cysteine in the cytosol_0. 4 Phosphopantothenate L cysteine ligase (EC 6.3.2.5), encoded by fig|1526.33.peg.2671.
- H+ + (R)-4'-Phosphopantothenoyl-L-cysteine => CO2 + Phosphopantetheine in the cytosol_0. N-[(R)-4'-Phosphopantothenoyl]-L-cysteine carboxy-lyase (EC 4.1.1.36), encoded by fig|1526.33.peg.2671 and fig|1526.33.peg.2671.
- ATP + Phosphopantetheine <=> PPi + Dephospho-CoA in the cytosol_0. ATP:pantetheine-4'-phosphate adenylyltransferase (EC 2.7.7.3), encoded by fig|1526.33.peg.688 or (fig|1526.33.peg.2264 or fig|1526.33.peg.667).
- ATP + L-Cysteine + 4-phosphopantothenate => PPi + AMP + 2 H+ + (R)-4'-Phosphopantothenoyl-L-cysteine in the cytosol_0. 4 Phosphopantothenate L cysteine ligase (EC 6.3.2.5, 6.3.2.51), encoded by fig|1526.33.peg.2671.